# Cardiolipin Biosynthesis CL(15:0/i-17:0/i-20:0/21:0) (SMP0223298)

Organism: Homo sapiens
Category: Metabolite Pathway / Metabolic

## Description
Cardiolipin (CL) is an important component of the inner mitochondrial membrane where it constitutes about 20% of the total lipid composition. It is essential for the optimal function of numerous enzymes that are involved in mitochondrial energy metabolism (Wikipedia). Cardiolipin biosynthesis occurs mainly in the mitochondria, but there also exists an alternative synthesis route for CDP-diacylglycerol that takes place in the endoplasmic reticulum. This second route may supplement this pathway. All membrane-localized enzymes are coloured dark green in the image. First, dihydroxyacetone phosphate (or glycerone phosphate) from glycolysis is used by the cytosolic enzyme glycerol-3-phosphate dehydrogenase [NAD(+)] to synthesize sn-glycerol 3-phosphate. Second, the mitochondrial outer membrane enzyme glycerol-3-phosphate acyltransferase esterifies an acyl-group to the sn-1 position of sn-glycerol 3-phosphate to form 1-acyl-sn-glycerol 3-phosphate (lysophosphatidic acid or LPA). Third, the enzyme 1-acyl-sn-glycerol-3-phosphate acyltransferase converts LPA into phosphatidic acid (PA or 1,2-diacyl-sn-glycerol 3-phosphate) by esterifying an acyl-group to the sn-2 position of the glycerol backbone. PA is then transferred to the inner mitochondrial membrane to continue cardiolipin synthesis. Fourth, magnesium-dependent phosphatidate cytidylyltransferase catalyzes the conversion of PA into CDP-diacylglycerol. Fifth, CDP-diacylglycerol--glycerol-3-phosphate 3-phosphatidyltransferase synthesizes phosphatidylglycerophosphate (PGP). Sixth, phosphatidylglycerophosphatase and protein-tyrosine phosphatase dephosphorylates PGP to form phosphatidylglycerol (PG). Last, cardiolipin synthase catalyzes the synthesis of cardiolipin by transferring a phosphatidyl group from a second CDP-diacylglycerol to PG. It requires a divalent metal cation cofactor.

## Reactions among these elements
1. Dihydroxyacetone phosphate + NADH => Glycerol 3-phosphate + NAD; catalyst: Glycerol-3-phosphate dehydrogenase [NAD(+)], cytoplasmic (GPD1)
2. CDP-DG(15:0/15:0) + Glycerol 3-phosphate => PGP(15:0/15:0) + Cytidine monophosphate; catalyst: CDP-diacylglycerol--glycerol-3-phosphate 3-phosphatidyltransferase, mitochondrial

## Proteins
Glycerol-3-phosphate dehydrogenase [NAD(+)], cytoplasmic (GPD1, P21695); 1-Acyl-sn-glycerol-3-phosphate acyltransferase epsilon (AGPAT5, Q9NUQ2); Phosphatidate cytidylyltransferase 2 (CDS2, O95674); CDP-diacylglycerol--glycerol-3-phosphate 3-phosphatidyltransferase, mitochondrial (PGS1, Q32NB8); Phosphatidylglycerophosphatase and protein-tyrosine phosphatase 1 (PTPMT1, Q8WUK0); Cardiolipin synthase (CRLS1, Q9UJA2); Glycerol-3-phosphate acyltransferase

## Genes in the diagram
GPAM

## Metabolites
CDP-DG(15:0/15:0); Coenzyme A; Cytidine monophosphate; Cytidine triphosphate; Dihydroxyacetone phosphate; Glycerol 3-phosphate; Hydrogen Ion; LysoPA(15:0/0:0); NAD; NADH; Oleoyl-CoA; PA(15:0/15:0); PG(16:0/16:0); PGP(15:0/15:0); Phosphate; Pyrophosphate; Tetradecanoyl-CoA ; Water

## References
PMID 16678169, PMID 21173190, PMID 22409430, PMID 16460752, PMID 24549054, PMID 7772607, PMID 14702039, PMID 17974005